Pentose phosphate pathway in Gordonibacter pamelaeae
Subsystem of Gordonibacter_pamelaeae_7_10_1_bT_DSM_19378 (opencobra/cobratoolbox), a genome-scale metabolic model of Gordonibacter pamelaeae. It holds 10 reactions and 9 genes.

1. beta-D-Glucose:NAD+ 1-oxoreductase
   NAD+ + beta D-glucose <-> H+ + NADH + Gluconolactone  (cytosol)
   Genes: 657308.3.peg.1362

2. beta-D-Glucose:NADP+ 1-oxoreductase
   NADP+ + beta D-glucose <-> H+ + NADPH + Gluconolactone  (cytosol)
   Genes: 657308.3.peg.1362

3. phosphoribosylpyrophosphate synthetase, EC 2.7.6.1
   ATP + alpha-D-Ribose 5-phosphate <-> H+ + AMP + 5-Phospho-alpha-D-ribose 1-diphosphate  (cytosol)
   Genes: 657308.3.peg.1220

4. ribose-5-phosphate isomerase, EC 5.3.1.6
   alpha-D-Ribose 5-phosphate <-> D-ribulose 5-phosphate(2-)  (cytosol)
   Genes: 657308.3.peg.2706

5. ribulose 5-phosphate 3-epimerase, EC 5.1.3.1
   D-ribulose 5-phosphate(2-) <-> D-xylulose 5-phosphate(2-)  (cytosol)

6. transketolase, EC 2.2.1.1
   alpha-D-Ribose 5-phosphate + D-xylulose 5-phosphate(2-) <-> Glyceraldehyde 3-phosphate + Sedoheptulose 7-phosphate  (cytosol)
   Genes: 657308.3.peg.133 and 657308.3.peg.153

7. transaldolase, EC 2.2.1.2
   Glyceraldehyde 3-phosphate + Sedoheptulose 7-phosphate <-> D-Erythrose 4-phosphate + D-Fructose 6-phosphate  (cytosol)
   Genes: 657308.3.peg.2633 or 657308.3.peg.2634

8. Sedoheptulose 1,7-bisphosphate D-glyceraldehyde-3-phosphate-lyase, EC 4.1.2, 4.1.2.13
   Sedoheptulose 1,7-bisphosphate <-> D-Erythrose 4-phosphate + Dihydroxyacetone phosphate  (cytosol)
   Genes: 657308.3.peg.2521

9. transketolase, EC 2.2.1.1
   D-Erythrose 4-phosphate + D-xylulose 5-phosphate(2-) <-> Glyceraldehyde 3-phosphate + D-Fructose 6-phosphate  (cytosol)
   Genes: 657308.3.peg.133 and 657308.3.peg.153

10. ATPSedoheptulose 7-phosphate 1-phosphotransferase, EC 2.7.1, 2.7.1.11
   ATP + Sedoheptulose 7-phosphate -> H+ + ADP + Sedoheptulose 1,7-bisphosphate  (cytosol)
   Genes: 657308.3.peg.522